Arnold2014_fum2_Cntl_Loopless_Rmax (HAHerrmann/FluxSamplingCol0Fum2): glutamate synthesis
Organism: Arabidopsis thaliana
7 reactions and 9 genes.

reaction | equation | compartment | EC | gene rule | PMID
Glu synthase | NADPH + H+, proton + Glutamine + alpha-Ketoglutarate, 2-Oxoglutarate ⇌ 2 Glutamate + NADP+ | chloroplast | 1.4.1.13 | GLT1 [AT5G53460] | -
Glnase_c | Glutamine + H2O, water → Glutamate + Ammonia | cytosol | 3.5.1.2 | PDX2 [AT5G60540] | - Closed in the default model.
Glu dehydrogenase | H2O, water + NADP+ + Glutamate ⇌ Ammonia + NADPH + alpha-Ketoglutarate, 2-Oxoglutarate | cytosol | 1.4.1.4 | AT1G51720 | -
Glu synthase | H+, proton + Glutamine + alpha-Ketoglutarate, 2-Oxoglutarate + NADH → 2 Glutamate + NAD+ | chloroplast | 1.4.1.14 | GLT1 [AT5G53460] | - Closed in the default model.
Glu synthase (FeS-Fd) | Glutamine + 2 H+, proton + 2 Reduced ferredoxin + alpha-Ketoglutarate, 2-Oxoglutarate → 2 Oxidized ferredoxin + 2 Glutamate | chloroplast | 1.4.7.1 | GLU1 [AT5G04140] or GLU2 [AT2G41220] | -
Glu dehydrogenase | NADH + alpha-Ketoglutarate, 2-Oxoglutarate + Ammonia + H+, proton → NAD+ + H2O, water + Glutamate | mitochondrion | 1.4.1.3 | 6*(GDH1 [AT5G18170] or GDH2 [AT5G07440] or GDH3 [AT3G03910]) | -
Glu dehydrogenase | NADPH + alpha-Ketoglutarate, 2-Oxoglutarate + Ammonia + H+, proton → NADP+ + H2O, water + Glutamate | mitochondrion | 1.4.1.3 | 6*(GDH1 [AT5G18170] or GDH2 [AT5G07440] or GDH3 [AT3G03910]) | - Closed in the default model.